AGORA2 Staphylococcus aureus A6224: genome-scale metabolic model of Staphylococcus aureus A6224 (version 2.01)
AGORA2 reconstructs the metabolism of human-associated microbes: drafts from KBase/ModelSEED refined with the DEMETER pipeline (Heinken et al. 2023, PMID 36658342).

The model has 1384 reactions, 1161 metabolites and 828 genes. Metabolites by compartment: cytosol 1000, extracellular space 161.

Subsystems (reactions, genes):
- Transport, extracellular: 180, 146
- Exchange/demand reaction: 179, 112
- Glycerophospholipid metabolism: 157, 22
- Fatty acid synthesis: 124, 11
- Cell wall biosynthesis: 71, 32
- Nucleotide interconversion: 67, 30
- Valine, leucine, and isoleucine metabolism: 33, 26
- Glycolysis/gluconeogenesis: 33, 33
- Ubiquinone and other terpenoid-quinone biosynthesis: 24, 12
- Arginine and proline metabolism: 24, 26
- Folate metabolism: 24, 18
- Pyrimidine synthesis: 23, 14
- Pyruvate metabolism: 22, 26
- Glycine, serine, alanine, and threonine metabolism: 22, 23
- Citric acid cycle: 21, 21
- Pentose phosphate pathway: 20, 19
- Methionine and cysteine metabolism: 19, 20
- Peptide metabolism: 18, 3
- Histidine metabolism: 17, 16
- Vitamin B2 metabolism: 14, 13
- Aminosugar metabolism: 13, 16
- Reactions with no subsystem: 13, 19
- Thiamine metabolism: 12, 9
- Vitamin B12 metabolism: 11, 3
- CoA synthesis: 11, 10
- Purine synthesis: 11, 12
- Phenylalanine metabolism: 11, 12
- Purine catabolism: 10, 9
- Heme synthesis: 10, 10
- Pyrimidine catabolism: 10, 4
- NAD metabolism: 10, 8
- Galactose metabolism: 9, 8
- Tryptophan metabolism: 9, 14
- Fatty acid oxidation: 9, 8
- Lysine metabolism: 8, 8
- Alanine and aspartate metabolism: 8, 9
- Terpenoid backbone biosynthesis: 8, 5
- Glutamate metabolism: 7, 8
- Glyoxylate and dicarboxylate metabolism: 7, 9
- Glutathione metabolism: 6, 4
- Urea cycle: 6, 7
- Cholesterol metabolism: 6, 5
- Fructose and mannose metabolism: 6, 6
- Propanoate metabolism: 5, 7
- Butanoate metabolism: 5, 5
- Squalene and cholesterol synthesis: 5, 5
- Starch and sucrose metabolism: 5, 3
- Unassigned: 5, 4
- Beta-alanine metabolism: 4, 3
- Drug metabolism: 4, 3
- Nucleotide salvage pathway: 4, 4
- Biotin metabolism: 4, 5
- Pentose and glucuronate interconversions: 3, 3
- Tetrahydrobiopterin metabolism: 3, 2
- Naphthalene degradation: 3, 1
- Inositol phosphate metabolism: 3, 1
- Tyrosine metabolism: 3, 5
- ROS detoxification: 3, 8
- Polycyclic aromatic hydrocarbon degradation: 2, 1
- Vitamin B6 metabolism: 2, 3
- Aminobenzoate degradation: 2, 2
- Methane metabolism: 2, 2
- Oxidative phosphorylation: 2, 5
- tRNA Charging: 2, 2
- Nitrogen metabolism: 2, 1
- Sulfur metabolism: 2, 4
- Benzoate degradation: 1, 1
- Miscellaneous: 1, 0
- Selenoamino acid metabolism: 1, 1
- Biosynthesis of siderophore group nonribosomal peptides: 1, 1
- Lipoate metabolism: 1, 2
- Others: 1, 1